One subsystem of Soybean_GSMM (LucianaMartins26/DielModels), a genome-scale metabolic model of an organism or community that the file does not name: 3 reactions and 6 genes.
The model file names no subsystems; reactions are grouped by the subsystem or pathway that their identifiers have in BiGG, VMH, KEGG or MetaCyc, so a group may be only a fragment of its pathway.

1. Agmatine amidinohydrolase
   agmatine + H2O => putrescine + urea  (cytosol)

2. 4-aminobutanal:NAD+ 1-oxidoreductase
   4-aminobutanal + NAD + H2O => GABA + NADH + 2 H+  (cytosol)
   Genes: GN7V-64493 or GN7V-50376 or GN7V-48797

3. 4-(Glutamylamino)butanoate amidohydrolase
   4-(γ-L-glutamylamino)butanoate + H2O => GABA + L-glutamate  (cytosol)
   Genes: GN7V-65463 or GN7V-65944 or GN7V-66617

Genes: GN7V-64493, GN7V-50376, GN7V-48797, GN7V-65463, GN7V-65944, GN7V-66617

Subsystem: superpathway of L-arginine, putrescine, and 4-aminobutanoate degradation